Cardiolipin Biosynthesis CL(i-14:0/17:0/20:0/i-24:0) (PW323178)

Organism: Mus musculus
Category: Metabolic
Propagated by homology from PW239204

Summary
Cardiolipin (CL) is an important component of the inner mitochondrial membrane where it constitutes about 20% of the total lipid composition. It is essential for the optimal function of numerous enzymes that are involved in mitochondrial energy metabolism (Wikipedia). Cardiolipin biosynthesis occurs mainly in the mitochondria, but there also exists an alternative synthesis route for CDP-diacylglycerol that takes place in the endoplasmic reticulum. This second route may supplement this pathway. All membrane-localized enzymes are coloured dark green in the image. First, dihydroxyacetone phosphate (or glycerone phosphate) from glycolysis is used by the cytosolic enzyme glycerol-3-phosphate dehydrogenase [NAD(+)] to synthesize sn-glycerol 3-phosphate. Second, the mitochondrial outer membrane enzyme glycerol-3-phosphate acyltransferase esterifies an acyl-group to the sn-1 position of sn-glycerol 3-phosphate to form 1-acyl-sn-glycerol 3-phosphate (lysophosphatidic acid or LPA). Third, the enzyme 1-acyl-sn-glycerol-3-phosphate acyltransferase converts LPA into phosphatidic acid (PA or 1,2-diacyl-sn-glycerol 3-phosphate) by esterifying an acyl-group to the sn-2 position of the glycerol backbone. PA is then transferred to the inner mitochondrial membrane to continue cardiolipin synthesis. Fourth, magnesium-dependent phosphatidate cytidylyltransferase catalyzes the conversion of PA into CDP-diacylglycerol. Fifth, CDP-diacylglycerol--glycerol-3-phosphate 3-phosphatidyltransferase synthesizes phosphatidylglycerophosphate (PGP). Sixth, phosphatidylglycerophosphatase and protein-tyrosine phosphatase dephosphorylates PGP to form phosphatidylglycerol (PG). Last, cardiolipin synthase catalyzes the synthesis of cardiolipin by transferring a phosphatidyl group from a second CDP-diacylglycerol to PG. It requires a divalent metal cation cofactor.

Proteins
Glycerol-3-phosphate dehydrogenase [NAD(+)], cytoplasmic (Gpd1, P13707); Glycerol-3-phosphate dehydrogenase [NAD(+)], cytoplasmic (Gpd1, Q5DTS5); 1-Acyl-sn-glycerol-3-phosphate acyltransferase epsilon (Agpat5, Q9D1E8); 1-acyl-sn-glycerol-3-phosphate acyltransferase epsilon (Agpat5, Q8CGN6); Phosphatidate cytidylyltransferase 2 (Cds2, Q99L43); Phosphatidate cytidylyltransferase 2 (Cds2, Q6NSU1); CDP-diacylglycerol--glycerol-3-phosphate 3-phosphatidyltransferase, mitochondrial (Pgs1, Q8BHF7); CDP-diacylglycerol--glycerol-3-phosphate 3-phosphatidyltransferase, mitochondrial (Pgs1, Q8R4R7); Phosphatidylglycerophosphatase and protein-tyrosine phosphatase 1 (Ptpmt1, Q66GT5); Phosphatidylglycerophosphatase and protein-tyrosine phosphatase 1 (Ptpmt1, Q9D622); Glycerol-3-phosphate acyltransferase; Cardiolipin synthase

Genes in the diagram
Gpam, Crls1

Metabolites
Coenzyme A; Cytidine monophosphate; Cytidine triphosphate; Dihydroxyacetone phosphate; Glycerol 3-phosphate; Heptadecanoyl-CoA; Hydrogen Ion; Isotetradecanoyl-CoA; LysoPA(i-14:0/0:0); NAD; NADH; PG(16:0/16:0); Phosphate; Pyrophosphate; Water

Reactions among these elements
1. Dihydroxyacetone phosphate + NADH => Glycerol 3-phosphate + NAD; catalysed by Glycerol-3-phosphate dehydrogenase [NAD(+)], cytoplasmic (Gpd1)
2. Isotetradecanoyl-CoA + Glycerol 3-phosphate => Coenzyme A + LysoPA(i-14:0/0:0); catalysed by Glycerol-3-phosphate acyltransferase